consensus_com (YunliEricHsieh/IMIC): Reactions with no subsystem (part 36 of 167)
Organism: an organism or community that the file does not name
47517 reactions and 12005 genes.

- MNXM1 + MNXM10 + MNXM8210 => MNXM8 + MNXM8209 in the cytosol_7. MNXR134937_c7, encoded by HLX49_RS02090.
- MNXM821 + H2O + MNXM8 => 2 MNXM1 + MNXM10 + MNXM1094052 in the cytosol_7. MNXR95751_c7, encoded by HLX49_RS14525 or HLX49_RS15345.
- MNXM1094052 + MNXM726795 => MNXM1 + MNXM1106156 + MNXM731835 in the cytosol_7. MNXR147312_c7, encoded by HLX49_RS00585.
- MNXM1106156 + MNXM1104082 => MNXM727276 + MNXM1104105 in the cytosol_7. MNXR146395_c7, encoded by HLX49_RS03045 or HLX49_RS10375.
- MNXM727276 + MNXM1104105 => MNXM1106156 + MNXM1104082 in the cytosol_7. MNXR146395_c7_r, encoded by HLX49_RS03045 or HLX49_RS10375.
- MNXM1106156 + MNXM1104495 => MNXM727276 + MNXM726584 in the cytosol_7. MNXR189183_c7, encoded by HLX49_RS03045 or HLX49_RS10375.
- MNXM727276 + MNXM726584 => MNXM1106156 + MNXM1104495 in the cytosol_7. MNXR189183_c7_r, encoded by HLX49_RS03045 or HLX49_RS10375.
- MNXM1106156 + MNXM1103837 => MNXM727276 + MNXM1104147 in the cytosol_7. MNXR188833_c7, encoded by HLX49_RS03045 or HLX49_RS10375.
- MNXM727276 + MNXM1104147 => MNXM1106156 + MNXM726654 in the cytosol_7. MNXR134477_c7, encoded by HLX49_RS00580 or HLX49_RS03045 or HLX49_RS09485 or HLX49_RS10375.
- MNXM26 + MNXM1106156 => MNXM1104266 + MNXM1094052 in the cytosol_7. MNXR106755_c7_r, encoded by HLX49_RS00585.
- MNXM3 + MNXM1094052 => MNXM40333 + MNXM1499 in the cytosol_7. MNXR95897_c7_r, encoded by HLX49_RS05395.
- MNXM40333 + MNXM1177 => MNXM3 + MNXM1108206 in the cytosol_7. MNXR96085_c7_r, encoded by HLX49_RS13640 or HLX49_RS13820.
- MNXM3 + MNXM1108206 => MNXM40333 + MNXM1177 in the cytosol_7. MNXR96085_c7, encoded by HLX49_RS13640 or HLX49_RS13820.
- MNXM1 + MNXM738702 + MNXM1177 => MNXM5 + MNXM9 + MNXM361 in the cytosol_7. MNXR96039_c7, encoded by HLX49_RS13825.
- MNXM741173 + MNXM361 => MNXM20 + MNXM840 in the cytosol_7. MNXR97074_c7, encoded by HLX49_RS03675 or HLX49_RS10335 or HLX49_RS12215.
- MNXM20 + MNXM738068 => MNXM741173 + MNXM1214 in the cytosol_7. MNXR153293_c7, no gene assigned.
- MNXM726339 + MNXM1214 => MNXM23 + MNXM1094289 in the cytosol_7. MNXR146789_c7, encoded by HLX49_RS10790.
- MNXM1094289 + MNXM418 + MNXM741334 => MNXM1 + MNXM26 + MNXM726339 + MNXM729076 + MNXM738068 in the cytosol_7. MNXR152927_c7, encoded by HLX49_RS08290.
- MNXM1 + MNXM738702 + MNXM611 => MNXM5 + MNXM602 in the cytosol_7. MNXR104378_c7, encoded by HLX49_RS09025.
- MNXM5 + MNXM736685 => MNXM1 + MNXM738702 + MNXM1137670 in the cytosol_7. MNXR192036_c7, encoded by HLX49_RS00955 or HLX49_RS10760.
- MNXM1137670 => MNXM1105026 in the cytosol_7. MNXR134274_c7_r, encoded by HLX49_RS12640.
- MNXM1105026 => MNXM1137670 in the cytosol_7. MNXR134274_c7, encoded by HLX49_RS12640.
- MNXM1 + MNXM738702 + MNXM1137670 => MNXM5 + MNXM736685 in the cytosol_7. MNXR192036_c7_r, encoded by HLX49_RS00955 or HLX49_RS10760.
- MNXM5 + MNXM727276 + MNXM4498 => MNXM1 + MNXM738702 + MNXM443 in the cytosol_7. MNXR107242_c7, encoded by HLX49_RS09945 or HLX49_RS10095 or HLX49_RS16540.
- MNXM1 + MNXM738702 + MNXM1104774 => MNXM5 + MNXM727276 + MNXM172 in the cytosol_7. MNXR188864_c7, encoded by HLX49_RS05990.
- MNXM5 + MNXM727276 + MNXM172 => MNXM1 + MNXM738702 + MNXM1104774 in the cytosol_7. MNXR188864_c7_r, encoded by HLX49_RS05990.
- MNXM1104774 + MNXM1107192 => MNXM25 + MNXM730062 in the cytosol_7. MNXR106517_c7, encoded by HLX49_RS00855 and HLX49_RS05975.
- MNXM1 + MNXM25 + MNXM729663 => MNXM738068 + MNXM820 in the cytosol_7. MNXR147683_c7, encoded by HLX49_RS09375.
- MNXM738068 + MNXM1103718 + MNXM735771 => MNXM1 + MNXM9 + MNXM1102191 + MNXM730898 in the cytosol_7. MNXR188694_c7, encoded by HLX49_RS11855.
- MNXM40333 + MNXM1102191 => MNXM3 + MNXM1103302 in the cytosol_7. MNXR190870_c7_r, encoded by HLX49_RS01375.
- H2O + MNXM1103302 => MNXM9 + MNXM1104207 in the cytosol_7. MNXR188531_c7, encoded by HLX49_RS02890 or HLX49_RS12730 or HLX49_RS14005.
- MNXM3 + MNXM1104207 => MNXM1 + MNXM40333 + MNXM1103302 in the cytosol_7. MNXR190860_c7, encoded by HLX49_RS06440.
- MNXM1103302 + MNXM740943 => MNXM66 + MNXM732256 in the cytosol_7. MNXR147433_c7_r, encoded by HLX49_RS16445.
- MNXM66 + MNXM12236 => MNXM77 + MNXM12233 in the cytosol_7. MNXR99879_c7, encoded by HLX49_RS16920.
- MNXM77 => MNXM9 + MNXM310 in the cytosol_7. MNXR101551_c7, spontaneous (no gene).
- H2O + MNXM8 + MNXM310 => 2 MNXM1 + MNXM10 + MNXM23 in the cytosol_7. MNXR106430_c7, encoded by HLX49_RS16110.
- MNXM1 + MNXM10 + MNXM8027 => MNXM8 + MNXM8026 in the cytosol_7. MNXR134941_c7, encoded by HLX49_RS02090.
- H2O + MNXM8 + MNXM2212 => 2 MNXM1 + MNXM10 + MNXM29 in the cytosol_7. MNXR95752_c7, encoded by HLX49_RS14525 or HLX49_RS15345.
- MNXM1 + MNXM10 + MNXM8197 => MNXM8 + MNXM8195 in the cytosol_7. MNXR134931_c7, encoded by HLX49_RS02090.
- H2O + MNXM8 + MNXM1105058 => 2 MNXM1 + MNXM10 + MNXM1572 in the cytosol_7. MNXR192678_c7, encoded by HLX49_RS14525 or HLX49_RS15345.
- MNXM1 + MNXM10 + MNXM8015 => MNXM8 + MNXM6636 in the cytosol_7. MNXR134934_c7, encoded by HLX49_RS02090.
- H2O + MNXM8 + MNXM8718 => 2 MNXM1 + MNXM10 + MNXM1653 in the cytosol_7. MNXR95758_c7, encoded by HLX49_RS14525 or HLX49_RS15345.
- MNXM1 + MNXM10 + MNXM735438 + MNXM982 => H2O + MNXM8 + MNXM736417 + MNXM1137687 in the cytosol_7. MNXR195382_c7, encoded by HLX49_RS10425.
- MNXM1 + MNXM10 + MNXM1137687 => H2O + MNXM8 + MNXM2779 in the cytosol_7. MNXR195380_c7_r, encoded by HLX49_RS05990 or HLX49_RS14525.
- H2O + MNXM8 + MNXM2779 => MNXM1 + MNXM10 + MNXM1137687 in the cytosol_7. MNXR195380_c7, encoded by HLX49_RS05990 or HLX49_RS14525.
- MNXM1 + MNXM10 + MNXM8220 => MNXM8 + MNXM8218 in the cytosol_7. MNXR134932_c7, encoded by HLX49_RS02090.
- H2O + MNXM8 + MNXM457 => 2 MNXM1 + MNXM10 + MNXM289 in the cytosol_7. MNXR96237_c7, encoded by HLX49_RS12535.
- MNXM1 + MNXM10 + MNXM8025 => MNXM8 + MNXM8023 in the cytosol_7. MNXR134947_c7, encoded by HLX49_RS02090.
- MNXM8 + MNXM2757 => MNXM1 + MNXM10 + MNXM664 in the cytosol_7. MNXR96327_c7, encoded by HLX49_RS06380.
- MNXM1 + MNXM10 + MNXM8019 => MNXM8 + MNXM6644 in the cytosol_7. MNXR134940_c7, encoded by HLX49_RS02090.
- MNXM8 + MNXM90 => MNXM1 + MNXM10 + MNXM457 in the cytosol_7. MNXR96697_c7, encoded by HLX49_RS10085.
- MNXM1 + MNXM10 + MNXM8005 => MNXM8 + MNXM8006 in the cytosol_7. MNXR134945_c7, encoded by HLX49_RS02090.
- H2O + MNXM8 + MNXM730492 => 2 MNXM1 + MNXM10 + MNXM727086 in the cytosol_7. MNXR152685_c7, encoded by HLX49_RS14125.
- MNXM1 + MNXM10 + MNXM8196 => MNXM8 + MNXM8194 in the cytosol_7. MNXR134943_c7, encoded by HLX49_RS02090.
- MNXM8 + MNXM1107702 => MNXM1 + MNXM10 + MNXM455 in the cytosol_7. MNXR192410_c7, encoded by HLX49_RS07220.
- MNXM1 + MNXM10 + MNXM8011 => MNXM8 + MNXM8010 in the cytosol_7. MNXR134939_c7, encoded by HLX49_RS02090.
- H2O + MNXM8 + MNXM464 => MNXM1 + MNXM10 + MNXM736417 + MNXM300 in the cytosol_7. MNXR155846_c7, no gene assigned.
- MNXM10 + 2 MNXM735438 + 2 MNXM1107903 => MNXM1 + MNXM8 + 2 MNXM732398 in the cytosol_7. MNXR192002_c7, encoded by HLX49_RS04835.
- MNXM1 + MNXM1101289 + MNXM960 => MNXM11 + MNXM662 in the cytosol_7. MNXR188922_c7, encoded by HLX49_RS12375.
- H2O + MNXM662 => MNXM9 + MNXM730135 in the cytosol_7. MNXR104823_c7, no gene assigned.
- MNXM3 + MNXM730135 => MNXM1 + MNXM728294 + MNXM256 in the cytosol_7. MNXR104886_c7, encoded by HLX49_RS11815.
- MNXM1 + 8 MNXM83 + MNXM1103344 => 8 MNXM11 + MNXM1137672 in the cytosol_7. MNXR195387_c7, no gene assigned.
- H2O + MNXM1137672 => MNXM1 + MNXM9 + MNXM733031 in the cytosol_7. MNXR146667_c7, encoded by HLX49_RS07750.
- H2O + 2 MNXM1 + MNXM733673 => MNXM13 + 2 MNXM729302 + MNXM69 in the cytosol_7. MNXR105091_c7, no gene assigned.
- H2O + MNXM8 + MNXM69 => 2 MNXM1 + MNXM10 + MNXM291 in the cytosol_7. MNXR100304_c7, encoded by HLX49_RS14525 or HLX49_RS15345.
- MNXM1 + MNXM10 + MNXM8004 => MNXM8 + MNXM8003 in the cytosol_7. MNXR134933_c7, encoded by HLX49_RS02090.
- H2O + MNXM8 + MNXM734590 => 2 MNXM1 + MNXM10 + MNXM222 in the cytosol_7. MNXR100060_c7, encoded by HLX49_RS06195 or HLX49_RS12975 or HLX49_RS14525 or HLX49_RS15345 or HLX49_RS16110.
- MNXM1 + MNXM10 + MNXM8226 => MNXM8 + MNXM8225 in the cytosol_7. MNXR134938_c7, encoded by HLX49_RS02090.
- MNXM8 + MNXM731214 => MNXM1 + MNXM10 + MNXM741247 in the cytosol_7. MNXR144966_c7, encoded by HLX49_RS15485.
- MNXM1 + MNXM10 + MNXM8150 => MNXM8 + MNXM8148 in the cytosol_7. MNXR134942_c7, encoded by HLX49_RS02090.
- MNXM8 + MNXM1093004 => MNXM216 + MNXM1093002 in the cytosol_7. MNXR157533_c7, no gene assigned.
- H2O + MNXM1093002 => MNXM1 + MNXM1104545 + MNXM1093004 in the cytosol_7. MNXR157537_c7, encoded by HLX49_RS09340.
- H2O + MNXM1104545 => 2 MNXM1 + MNXM728294 + MNXM1104056 in the cytosol_7. MNXR152012_c7, encoded by HLX49_RS01140 or HLX49_RS06785 or HLX49_RS13425 or HLX49_RS16410.
- MNXM1104056 + MNXM5511 => MNXM733314 + MNXM5412 in the cytosol_7. MNXR143581_c7, encoded by HLX49_RS14090 or HLX49_RS15510.
- MNXM733314 + MNXM5412 => MNXM1104056 + MNXM5511 in the cytosol_7. MNXR143581_c7_r, encoded by HLX49_RS14090 or HLX49_RS15510.
- MNXM1104056 => MNXM1103205 in the cytosol_7. MNXR189820_c7_r, encoded by HLX49_RS01170 or HLX49_RS07545.
- MNXM1104056 + MNXM186 => MNXM733314 + MNXM739946 in the cytosol_7. MNXR152015_c7_r, encoded by HLX49_RS14090 or HLX49_RS15510.
- MNXM733314 + MNXM739946 => MNXM1104056 + MNXM186 in the cytosol_7. MNXR152015_c7, encoded by HLX49_RS14090 or HLX49_RS15510.
- MNXM1104056 + MNXM1108350 => MNXM256 + MNXM733314 in the cytosol_7. MNXR143595_c7_r, encoded by HLX49_RS14090 or HLX49_RS15510.
- MNXM1 + MNXM732866 + MNXM256 => MNXM13 + MNXM739354 in the cytosol_7. MNXR145675_c7, encoded by HLX49_RS11470 or HLX49_RS13680 or HLX49_RS16745 and HLX49_RS13675.
- MNXM1024 + MNXM739354 => MNXM256 + MNXM740145 in the cytosol_7. MNXR142260_c7, encoded by HLX49_RS11470 or HLX49_RS13680 or HLX49_RS16745 and HLX49_RS13675.
- MNXM1 + MNXM256 + MNXM404 => MNXM13 + MNXM739428 in the cytosol_7. MNXR145679_c7, encoded by HLX49_RS11470 or HLX49_RS13680 or HLX49_RS16745 and HLX49_RS13675.
- MNXM1024 + MNXM739428 => MNXM256 + MNXM730790 in the cytosol_7. MNXR144603_c7, encoded by HLX49_RS11470 or HLX49_RS13680 or HLX49_RS16745 and HLX49_RS13675.
- MNXM1 + MNXM1103447 + MNXM256 => MNXM13 + MNXM739352 in the cytosol_7. MNXR145677_c7, encoded by HLX49_RS11470 or HLX49_RS13680 or HLX49_RS16745 and HLX49_RS13675.
- MNXM1024 + MNXM739352 => MNXM256 + MNXM738205 in the cytosol_7. MNXR142264_c7, encoded by HLX49_RS11470 or HLX49_RS13680 or HLX49_RS16745 and HLX49_RS13675.
- MNXM256 + MNXM730606 => MNXM148281 + MNXM1024 in the cytosol_7. MNXR154211_c7_r, encoded by HLX49_RS16750.
- MNXM148281 + MNXM1024 => MNXM256 + MNXM730606 in the cytosol_7. MNXR154211_c7, encoded by HLX49_RS16750.
- MNXM256 + MNXM735017 => MNXM1024 + MNXM3480 in the cytosol_7. MNXR146793_c7_r, encoded by HLX49_RS07150.
- MNXM1 + MNXM23 + MNXM1024 => MNXM13 + MNXM730605 in the cytosol_7. MNXR145926_c7, encoded by HLX49_RS13680 or HLX49_RS16745 and HLX49_RS16750.
- MNXM727276 + MNXM730605 => MNXM1104266 + MNXM1277 in the cytosol_7. MNXR189782_c7, encoded by HLX49_RS16740.
- MNXM1104266 + MNXM737787 => MNXM727276 + MNXM418 in the cytosol_7. MNXR188826_c7, encoded by HLX49_RS11915.
- MNXM1094289 + MNXM418 => MNXM26 + MNXM732925 in the cytosol_7. MNXR152864_c7, encoded by HLX49_RS04570 or HLX49_RS09375.
- MNXM26 + MNXM726795 => MNXM1 + MNXM1104266 + MNXM731835 in the cytosol_7. MNXR149233_c7, encoded by HLX49_RS00585.
- MNXM1104266 + MNXM118 => MNXM1 + MNXM727276 + MNXM1153 in the cytosol_7. MNXR188722_c7, encoded by HLX49_RS08310.
- 4 MNXM1 + MNXM414 => 4 MNXM13 + MNXM735625 in the cytosol_7. MNXR105140_c7, encoded by HLX49_RS10100.
- 3 MNXM735438 + MNXM735625 => 3 MNXM732620 + MNXM164684 in the cytosol_7. MNXR108712_c7, encoded by HLX49_RS07600.
- MNXM726711 + MNXM164684 => 2 MNXM1 + MNXM53152 in the cytosol_7. MNXR114626_c7, encoded by HLX49_RS07595.
- MNXM1 + 2 MNXM1107755 => MNXM270 + MNXM737103 in the cytosol_7. MNXR192030_c7, encoded by HLX49_RS06105.
- MNXM737103 + MNXM1102295 => 2 H2O + MNXM1 + MNXM9 + MNXM1107755 in the cytosol_7. MNXR190029_c7, encoded by HLX49_RS06095.
- MNXM1 + MNXM46 => MNXM13 + MNXM23 in the cytosol_7. MNXR102097_c7, encoded by HLX49_RS03865 and HLX49_RS05315 or HLX49_RS15995.
- H2O + MNXM3 + MNXM23 => 3 MNXM1 + MNXM728294 + MNXM9 + MNXM73 in the cytosol_7. MNXR103140_c7, no gene assigned.
- MNXM1 + MNXM1106093 => MNXM13 + MNXM1104266 in the cytosol_7. MNXR188377_c7, encoded by HLX49_RS07780.
- MNXM1 + MNXM1104266 + MNXM733969 => MNXM26 + MNXM725881 in the cytosol_7. MNXR108502_c7, encoded by HLX49_RS09310.
- MNXM26 + MNXM729261 => MNXM1 + MNXM1104266 + MNXM739621 in the cytosol_7. MNXR146921_c7, encoded by HLX49_RS00585.
- MNXM1104266 + MNXM1104283 => MNXM727276 + MNXM1104713 in the cytosol_7. MNXR190505_c7, encoded by HLX49_RS00580 or HLX49_RS03045 or HLX49_RS09485 or HLX49_RS10375.
- MNXM727276 + MNXM1104713 => MNXM1104266 + MNXM1104283 in the cytosol_7. MNXR190505_c7_r, encoded by HLX49_RS00580 or HLX49_RS03045 or HLX49_RS09485 or HLX49_RS10375.
- MNXM1 + MNXM1104266 + MNXM1101251 => MNXM26 + MNXM3159 in the cytosol_7. MNXR108580_c7, encoded by HLX49_RS09310.
- MNXM26 + MNXM618 => MNXM1104266 + MNXM291 in the cytosol_7. MNXR189251_c7_r, encoded by HLX49_RS00855.
- MNXM1104266 + MNXM1092836 => MNXM727276 + MNXM1104695 in the cytosol_7. MNXR190103_c7, encoded by HLX49_RS00580 or HLX49_RS03045 or HLX49_RS09485 or HLX49_RS10375.
- MNXM727276 + MNXM1104695 => MNXM1104266 + MNXM1092836 in the cytosol_7. MNXR190103_c7_r, encoded by HLX49_RS00580 or HLX49_RS03045 or HLX49_RS09485 or HLX49_RS10375.
- H2O + MNXM1092836 => MNXM1 + MNXM727276 + MNXM1043 in the cytosol_7. MNXR190980_c7, no gene assigned.
- MNXM3 + MNXM727276 + MNXM1043 => MNXM1 + MNXM11 + MNXM728294 + MNXM1092836 in the cytosol_7. MNXR190996_c7, encoded by HLX49_RS00815 or HLX49_RS06820 or HLX49_RS07370 or HLX49_RS07620 or HLX49_RS08420 or HLX49_RS10385 or HLX49_RS10390.
- MNXM735438 + MNXM1092836 => MNXM1104631 + MNXM732620 in the cytosol_7. MNXR151473_c7, encoded by HLX49_RS09500.
- MNXM1105762 + MNXM1104631 => MNXM1105936 + MNXM1092836 in the cytosol_7. MNXR192174_c7_r, no gene assigned.
- MNXM1 + MNXM1092836 + MNXM1105937 => MNXM1105762 + MNXM1104631 in the cytosol_7. MNXR192175_c7, encoded by HLX49_RS09500 and HLX49_RS09495 or HLX49_RS10370 and HLX49_RS00780 and HLX49_RS00850 and HLX49_RS02575.
- H2O + MNXM1104631 => MNXM1104681 in the cytosol_7. MNXR153436_c7_r, encoded by HLX49_RS03050 or HLX49_RS07305 or HLX49_RS08410.
- MNXM1104681 => H2O + MNXM1104631 in the cytosol_7. MNXR153436_c7, encoded by HLX49_RS03050 or HLX49_RS07305 or HLX49_RS08410.
- MNXM1105762 + MNXM1104631 => MNXM1 + MNXM1092836 + MNXM1105937 in the cytosol_7. MNXR192175_c7_r, encoded by HLX49_RS09500 and HLX49_RS09495 or HLX49_RS10370 and HLX49_RS00780 and HLX49_RS00850 and HLX49_RS02575.
- H2O + MNXM1105937 => 2 MNXM1 + MNXM728294 + MNXM1105928 in the cytosol_7. MNXR192649_c7, encoded by HLX49_RS15980.
- 2 MNXM1 + MNXM738702 + MNXM1105928 => MNXM5 + MNXM1107623 in the cytosol_7. MNXR192655_c7, encoded by HLX49_RS12025.
- MNXM735438 + MNXM1107623 + MNXM218 => 6 MNXM1 + MNXM75 + MNXM1105927 + MNXM107 in the cytosol_7. MNXR159783_c7, encoded by HLX49_RS04100.
- 2 MNXM1 + MNXM107 + MNXM5156 => H2O + MNXM1107903 + MNXM5155 in the cytosol_7. MNXR191216_c7, encoded by HLX49_RS00085.
- MNXM738702 + 2 MNXM735438 + 2 MNXM1107903 => MNXM1 + MNXM5 + 2 MNXM732398 in the cytosol_7. MNXR192004_c7, encoded by HLX49_RS04835.
- MNXM1 + MNXM727276 + MNXM1104627 => H2O + MNXM20 + MNXM1104266 in the cytosol_7. MNXR188216_c7, encoded by HLX49_RS00205.
- MNXM1104266 + MNXM1104944 => MNXM1 + MNXM727276 + MNXM729920 in the cytosol_7. MNXR153672_c7, encoded by HLX49_RS04655.
- 2 MNXM1 + MNXM735438 + MNXM291 => 2 MNXM13 + MNXM732620 in the cytosol_7. MNXR106446_c7, encoded by HLX49_RS16435.
- MNXM738804 + MNXM732620 => H2O + MNXM1106045 in the cytosol_7. MNXR189721_c7, spontaneous (no gene).
- MNXM741334 + MNXM1106045 => H2O + MNXM729076 + MNXM738804 in the cytosol_7. MNXR145590_c7, encoded by HLX49_RS02390 or HLX49_RS05450 or HLX49_RS15045.
- H2O + MNXM3 + MNXM738804 => MNXM11 + MNXM9 + MNXM1102072 in the cytosol_7. MNXR188373_c7, encoded by HLX49_RS06760.
- 2 MNXM1102072 + MNXM414 => 2 MNXM1 + 2 MNXM1102167 + MNXM739347 in the cytosol_7. MNXR146713_c7, encoded by HLX49_RS05505.
- MNXM1 + 2 MNXM1102167 + MNXM739345 => 2 MNXM1102072 + MNXM414 in the cytosol_7. MNXR146715_c7_r, encoded by HLX49_RS05505.
- MNXM1102072 + MNXM29 => MNXM1 + MNXM1102167 + MNXM300 in the cytosol_7. MNXR188155_c7, encoded by HLX49_RS09770.
- MNXM1 + MNXM1102167 + MNXM2152 => MNXM1102072 + MNXM414 in the cytosol_7. MNXR110922_c7_r, encoded by HLX49_RS05505.
- 2 MNXM1102072 + MNXM414 => MNXM1 + 2 MNXM1102167 + MNXM739345 in the cytosol_7. MNXR146715_c7, encoded by HLX49_RS05505.
- MNXM1102167 + MNXM739345 => MNXM1102072 + MNXM2152 in the cytosol_7. MNXR149828_c7_r, encoded by HLX49_RS05505.
- MNXM1102072 + MNXM726864 => MNXM1140 + MNXM733832 in the cytosol_7. MNXR152975_c7, encoded by HLX49_RS03675 or HLX49_RS10335 or HLX49_RS11360.
- MNXM1140 + MNXM733832 => MNXM1102072 + MNXM726864 in the cytosol_7. MNXR152975_c7_r, encoded by HLX49_RS03675 or HLX49_RS10335 or HLX49_RS11360.
- MNXM1102072 + MNXM414 => MNXM1 + MNXM1102167 + MNXM2152 in the cytosol_7. MNXR110922_c7, encoded by HLX49_RS05505.
- MNXM1102167 + MNXM92449 => MNXM1102072 + MNXM92324 in the cytosol_7. MNXR108440_c7_r, encoded by HLX49_RS01740 or HLX49_RS16955.
- MNXM1102072 + MNXM2152 => MNXM1102167 + MNXM739345 in the cytosol_7. MNXR149828_c7, encoded by HLX49_RS05505.
- 2 MNXM1102072 + MNXM1020 + MNXM1107418 + 2 MNXM169 => 2 MNXM1103313 + 2 MNXM738804 + MNXM304 + 2 MNXM178 in the cytosol_7. MNXR144570_c7, encoded by HLX49_RS11035.
- MNXM9 + MNXM1103313 => MNXM168 + MNXM5554 in the cytosol_7. MNXR118608_c7, encoded by HLX49_RS04040.
- MNXM168 + MNXM731818 => H2O + MNXM1102167 in the cytosol_7. MNXR152916_c7_r, encoded by HLX49_RS08930.
- MNXM5554 => MNXM1100295 in the cytosol_7. MNXR182850_c7, no gene assigned.
- MNXM1100295 => MNXM75 + MNXM77 in the cytosol_7. MNXR182851_c7, encoded by HLX49_RS03375.
- MNXM1 + MNXM738702 + MNXM75 => MNXM5 + MNXM1108092 in the cytosol_7. MNXR95726_c7_r, encoded by HLX49_RS12950.
- MNXM8 + MNXM1108092 => MNXM1 + MNXM10 + MNXM75 in the cytosol_7. MNXR95725_c7_r, encoded by HLX49_RS10085 or HLX49_RS13170.
- MNXM1 + MNXM10 + MNXM8016 => MNXM8 + MNXM6637 in the cytosol_7. MNXR134946_c7, encoded by HLX49_RS02090.
- H2O + MNXM8 + MNXM1378 => 2 MNXM1 + MNXM10 + MNXM1406 in the cytosol_7. MNXR111060_c7, encoded by HLX49_RS15345.
- MNXM1 + MNXM10 + MNXM8024 => MNXM8 + MNXM8022 in the cytosol_7. MNXR134935_c7, encoded by HLX49_RS02090.
- MNXM8 + MNXM731248 => MNXM1 + MNXM10 + MNXM731056 in the cytosol_7. MNXR145064_c7, no gene assigned.
- MNXM1 + MNXM10 + MNXM8149 => MNXM8 + MNXM8147 in the cytosol_7. MNXR134930_c7, encoded by HLX49_RS02090.
- H2O + MNXM8 + MNXM741173 => MNXM1 + MNXM10 + MNXM20 + MNXM729302 in the cytosol_7. MNXR144972_c7, encoded by HLX49_RS01340.
- MNXM1 + MNXM10 + MNXM8221 => MNXM8 + MNXM8219 in the cytosol_7. MNXR134944_c7, encoded by HLX49_RS02090.
- H2O + MNXM8 + MNXM435 => 2 MNXM1 + MNXM10 + MNXM732052 in the cytosol_7. MNXR100310_c7, encoded by HLX49_RS06195 or HLX49_RS12975 or HLX49_RS14525 or HLX49_RS15345 or HLX49_RS16110.
- MNXM1 + MNXM10 + MNXM728720 => MNXM8 + MNXM162484 in the cytosol_7. MNXR135785_c7, encoded by HLX49_RS04100 or HLX49_RS02090.
- H2O + MNXM162484 => MNXM1 + MNXM236 + MNXM740696 in the cytosol_7. MNXR136038_c7, no gene assigned.
- MNXM1 + MNXM738702 + MNXM735438 + MNXM739527 => H2O + MNXM5 + MNXM727822 in the cytosol_7. MNXR140333_c7, encoded by HLX49_RS01020.
- H2O + MNXM5 + MNXM422 => 2 MNXM1 + MNXM738702 + MNXM192 in the cytosol_7. MNXR94991_c7, encoded by HLX49_RS01000 or HLX49_RS00770 or HLX49_RS00710 or HLX49_RS02945 or HLX49_RS06010 or HLX49_RS05990 or HLX49_RS06195 or HLX49_RS12535 or HLX49_RS12975 or HLX49_RS14125 or HLX49_RS14525.
- MNXM1 + MNXM739527 => MNXM13 + MNXM328 in the cytosol_7. MNXR95940_c7, encoded by HLX49_RS04765.
- MNXM1 + MNXM727871 => MNXM731654 in the cytosol_7. MNXR138981_c7, encoded by HLX49_RS04120 or HLX49_RS04125.
- MNXM1 + MNXM741553 => MNXM13 + MNXM806 in the cytosol_7. MNXR145476_c7, encoded by HLX49_RS09425.
- MNXM1 + MNXM696 => H2O + MNXM13 + MNXM741664 in the cytosol_7. MNXR95958_c7, encoded by HLX49_RS06650.
- MNXM20 + MNXM741664 => MNXM741173 + MNXM730221 in the cytosol_7. MNXR126234_c7, encoded by HLX49_RS01425 or HLX49_RS10705.
- MNXM1 + MNXM10 + MNXM730221 => MNXM8 + MNXM726662 in the cytosol_7. MNXR151467_c7_r, encoded by HLX49_RS10180 or HLX49_RS10190.
- MNXM8 + MNXM726662 => MNXM1 + MNXM10 + MNXM730221 in the cytosol_7. MNXR151467_c7, encoded by HLX49_RS10180 or HLX49_RS10190.
- MNXM1 + MNXM10 + MNXM8176 => MNXM8 + MNXM8175 in the cytosol_7. MNXR134936_c7, encoded by HLX49_RS02090.
- MNXM8 + MNXM1105912 => MNXM1 + MNXM10 + MNXM1103802 in the cytosol_7. MNXR189650_c7, encoded by HLX49_RS03040 or HLX49_RS10365.
- 2 MNXM1 + MNXM10 + MNXM735208 => H2O + MNXM8 + MNXM479 in the cytosol_7. MNXR95004_c7_r, encoded by HLX49_RS16110.
- H2O + MNXM5 + MNXM479 => 2 MNXM1 + MNXM738702 + MNXM735208 in the cytosol_7. MNXR95016_c7, encoded by HLX49_RS01000 or HLX49_RS02945 or HLX49_RS06010 or HLX49_RS05990 or HLX49_RS06195 or HLX49_RS12535 or HLX49_RS12975 or HLX49_RS14125 or HLX49_RS14525.
- MNXM1 + MNXM741664 => MNXM13 + MNXM660 in the cytosol_7. MNXR102650_c7, encoded by HLX49_RS09425.
- MNXM1 + MNXM76 => MNXM13 + MNXM603 in the cytosol_7. MNXR104990_c7, encoded by HLX49_RS09425.
- MNXM1 + MNXM738702 + MNXM735438 + MNXM320 => H2O + MNXM5 + MNXM731896 in the cytosol_7. MNXR106703_c7, encoded by HLX49_RS14115.
- MNXM5 + MNXM727276 + MNXM858 => MNXM1 + MNXM738702 + MNXM406 in the cytosol_7. MNXR107366_c7, encoded by HLX49_RS09945 or HLX49_RS10095 or HLX49_RS16540.
- MNXM1 + MNXM1105740 => MNXM13 + MNXM159 in the cytosol_7. MNXR192572_c7, encoded by HLX49_RS03865.
- MNXM159 + MNXM148281 => MNXM726902 + MNXM256 in the cytosol_7. MNXR105294_c7, encoded by HLX49_RS10345.
- MNXM726902 + MNXM256 => MNXM159 + MNXM1705 in the cytosol_7. MNXR151559_c7_r, encoded by HLX49_RS00190 or HLX49_RS06015 or HLX49_RS10345.
- MNXM159 + MNXM729302 + MNXM1093360 => H2O + MNXM1676 in the cytosol_7. MNXR109104_c7_r, encoded by HLX49_RS00440 or HLX49_RS09375.
- H2O + MNXM1676 => MNXM159 + MNXM729302 + MNXM1093360 in the cytosol_7. MNXR109104_c7, encoded by HLX49_RS00440 or HLX49_RS09375.
- MNXM159 + MNXM729302 + MNXM732923 => H2O + MNXM731932 in the cytosol_7. MNXR104315_c7_r, encoded by HLX49_RS00440 or HLX49_RS09375.
- H2O + MNXM731932 => MNXM159 + MNXM729302 + MNXM732923 in the cytosol_7. MNXR104315_c7, encoded by HLX49_RS00440 or HLX49_RS09375.
- MNXM3 + MNXM729302 + MNXM1108206 => 2 MNXM1 + MNXM11 + MNXM728294 + MNXM1107821 in the cytosol_7. MNXR96060_c7, encoded by HLX49_RS00340 or HLX49_RS06755.
- MNXM29 + MNXM1107821 => H2O + MNXM8664 in the cytosol_7. MNXR137145_c7_r, encoded by HLX49_RS05375.
- H2O + MNXM8664 => MNXM29 + MNXM1107821 in the cytosol_7. MNXR137145_c7, encoded by HLX49_RS05375.
- H2O + MNXM735438 + MNXM29 => MNXM729302 + MNXM732620 + MNXM69 in the cytosol_7. MNXR100352_c7, encoded by HLX49_RS12370.
- H2O + MNXM735438 + MNXM69 => MNXM1 + MNXM291 + MNXM732620 in the cytosol_7. MNXR100305_c7, encoded by HLX49_RS10745.
- MNXM1 + MNXM738702 + MNXM1108073 => MNXM5 + MNXM9 + MNXM739946 in the cytosol_7. MNXR191945_c7, encoded by HLX49_RS05230 or HLX49_RS14460.
- MNXM5 + MNXM684 => 2 MNXM1 + MNXM738702 + MNXM911 in the cytosol_7. MNXR94711_c7, encoded by HLX49_RS00700.
- MNXM1 + MNXM73 + MNXM735047 => MNXM23 + MNXM286 in the cytosol_7. MNXR97145_c7, encoded by HLX49_RS05290.
- MNXM23 + MNXM1107904 => MNXM1106156 + MNXM46 in the cytosol_7. MNXR106756_c7, encoded by HLX49_RS03865.
- MNXM1106156 + MNXM46 => MNXM23 + MNXM1107904 in the cytosol_7. MNXR106756_c7_r, encoded by HLX49_RS03865.
- MNXM1107904 => MNXM738783 in the cytosol_7. MNXR101657_c7_r, no gene assigned.
- MNXM738783 => MNXM1104774 in the cytosol_7. MNXR188435_c7, no gene assigned.
- MNXM1 + MNXM1104774 + MNXM291 => MNXM25 + MNXM618 in the cytosol_7. MNXR107052_c7, encoded by HLX49_RS00855 or HLX49_RS05975 or HLX49_RS10380.
- MNXM25 + MNXM232 => MNXM737340 + MNXM191 in the cytosol_7. MNXR99641_c7, encoded by HLX49_RS08380 or HLX49_RS08375.
- MNXM1105762 + MNXM737340 => MNXM25 + MNXM1105936 in the cytosol_7. MNXR192659_c7, encoded by HLX49_RS08370 and HLX49_RS08380 and HLX49_RS08375.
- MNXM25 + MNXM731831 => MNXM737340 + MNXM5319 in the cytosol_7. MNXR146489_c7, encoded by HLX49_RS08380 or HLX49_RS08375.
- MNXM737340 + MNXM1108206 => MNXM1 + MNXM25 + MNXM599 in the cytosol_7. MNXR96093_c7, encoded by HLX49_RS02860.
- MNXM1 + MNXM1107769 => MNXM13 + MNXM635 in the cytosol_7. MNXR100581_c7, encoded by HLX49_RS09425.
- MNXM1 + MNXM738702 + MNXM1102150 => MNXM5 + MNXM1104393 in the cytosol_7. MNXR145718_c7, encoded by HLX49_RS02000.
- H2O + MNXM5 + MNXM735171 => MNXM1 + MNXM738702 + MNXM741173 + MNXM741240 in the cytosol_7. MNXR146360_c7, encoded by HLX49_RS06005.
- 2 MNXM1 + MNXM738702 + MNXM957 => MNXM5 + MNXM114 in the cytosol_7. MNXR106884_c7, encoded by HLX49_RS00700.
- MNXM114 + MNXM232 => MNXM1 + MNXM1105060 + MNXM191 in the cytosol_7. MNXR137689_c7, encoded by HLX49_RS00705 or HLX49_RS14010 or HLX49_RS14395.
- MNXM1105762 + MNXM1105060 => MNXM114 + MNXM1105937 in the cytosol_7. MNXR192608_c7_r, encoded by HLX49_RS14010 and HLX49_RS00705.
- MNXM1 + MNXM1105937 + MNXM1104451 => MNXM13 + MNXM1105762 + MNXM1104270 in the cytosol_7. MNXR192595_c7, encoded by HLX49_RS00850 or HLX49_RS00780 or HLX49_RS09500 or HLX49_RS09495 or HLX49_RS10370.
- H2O + MNXM1104270 => MNXM726352 in the cytosol_7. MNXR147975_c7_r, encoded by HLX49_RS03050 or HLX49_RS08410.
- MNXM8 + MNXM726352 => MNXM1 + MNXM10 + MNXM1103802 in the cytosol_7. MNXR145158_c7_r, encoded by HLX49_RS09490.
- MNXM1 + MNXM10 + MNXM1104266 => MNXM8 + MNXM727276 + MNXM75 in the cytosol_7. MNXR190509_c7_r, encoded by HLX49_RS03095 or HLX49_RS06735.
- MNXM821 + MNXM8 + MNXM727276 => MNXM1 + MNXM10 + MNXM1106156 in the cytosol_7. MNXR188439_c7, encoded by HLX49_RS02945.
- MNXM1 + MNXM10 + MNXM1106007 => MNXM8 + MNXM1093479 in the cytosol_7. MNXR152814_c7_r, encoded by HLX49_RS09500 or HLX49_RS09495.
- MNXM1 + MNXM1093479 + MNXM1105937 => MNXM1105762 + MNXM1106007 in the cytosol_7. MNXR192397_c7, encoded by HLX49_RS09500 and HLX49_RS09495 or HLX49_RS10370 and HLX49_RS00780 and HLX49_RS00850 and HLX49_RS02575.
- MNXM1105762 + MNXM232 => MNXM1105936 + MNXM191 in the cytosol_7. MNXR146493_c7, encoded by HLX49_RS08405.
- MNXM1105762 + MNXM232 => MNXM1 + MNXM191 + MNXM1105937 in the cytosol_7. MNXR146494_c7, encoded by HLX49_RS08380.
- MNXM1 + MNXM66 + MNXM1105937 => MNXM1105762 + MNXM77 in the cytosol_7. MNXR192665_c7, encoded by HLX49_RS16920.
- MNXM735208 + MNXM1105762 + MNXM735438 => H2O + MNXM645 + MNXM1105937 in the cytosol_7. MNXR151625_c7, encoded by HLX49_RS14115.
- MNXM1 + MNXM25 + MNXM1105937 => MNXM1105762 + MNXM737340 in the cytosol_7. MNXR192660_c7, encoded by HLX49_RS08380.
- MNXM1105762 + MNXM1104717 => MNXM1 + MNXM1103616 + MNXM1105937 in the cytosol_7. MNXR192173_c7_r, encoded by HLX49_RS00850 or HLX49_RS05980 or HLX49_RS09500 or HLX49_RS09495 or HLX49_RS10370.
- MNXM1 + MNXM1104435 + MNXM1105937 => MNXM1105762 + MNXM1104661 in the cytosol_7. MNXR192389_c7, encoded by HLX49_RS09500 and HLX49_RS09495 or HLX49_RS10370 and HLX49_RS00780 and HLX49_RS00850 and HLX49_RS02575.
- H2O + MNXM1104661 => MNXM1104711 in the cytosol_7. MNXR153439_c7_r, encoded by HLX49_RS07305.
- MNXM1104711 => H2O + MNXM1104661 in the cytosol_7. MNXR153439_c7, encoded by HLX49_RS07305.
- MNXM1105762 + MNXM1104661 => MNXM1 + MNXM1104435 + MNXM1105937 in the cytosol_7. MNXR192389_c7_r, encoded by HLX49_RS09500 and HLX49_RS09495 or HLX49_RS10370 and HLX49_RS00780 and HLX49_RS00850 and HLX49_RS02575.
- H2O + MNXM1104435 => MNXM1 + MNXM727276 + MNXM402 in the cytosol_7. MNXR190982_c7, no gene assigned.
- H2O + MNXM1 + MNXM1105760 => MNXM729302 + MNXM1103335 in the cytosol_7. MNXR190575_c7, encoded by HLX49_RS04040.
- H2O + MNXM1103335 => MNXM732487 + MNXM3548 in the cytosol_7. MNXR173242_c7, encoded by HLX49_RS10020.
- MNXM733114 + MNXM3548 => H2O + MNXM1103400 in the cytosol_7. MNXR173225_c7_r, encoded by HLX49_RS10020.
- H2O + MNXM1103400 => MNXM733114 + MNXM3548 in the cytosol_7. MNXR173225_c7, encoded by HLX49_RS10020.
- MNXM732487 + MNXM3548 => H2O + MNXM1103335 in the cytosol_7. MNXR173242_c7_r, encoded by HLX49_RS10020.
- MNXM174 + MNXM3548 => H2O + MNXM1103769 in the cytosol_7. MNXR173282_c7_r, encoded by HLX49_RS10020.
- MNXM9 + MNXM1103769 => MNXM174 + MNXM1103205 in the cytosol_7. MNXR188726_c7, encoded by HLX49_RS06940.
- H2O + MNXM1103769 => MNXM174 + MNXM3548 in the cytosol_7. MNXR173282_c7, encoded by HLX49_RS10020.
- MNXM1 + MNXM733114 + MNXM728026 => MNXM1104274 + MNXM735038 in the cytosol_7. MNXR148356_c7_r, encoded by HLX49_RS06605.
- MNXM1104274 + MNXM735038 => MNXM1 + MNXM733114 + MNXM728026 in the cytosol_7. MNXR148356_c7, encoded by HLX49_RS06605.
- 3 MNXM1 + 3 MNXM1106093 + MNXM1102789 => 3 MNXM13 + 4 MNXM727276 + MNXM727324 in the cytosol_7. MNXR107087_c7, encoded by HLX49_RS01505.
- MNXM8 + MNXM727276 + MNXM244 => MNXM10 + MNXM13 + MNXM1104266 in the cytosol_7. MNXR188441_c7, encoded by HLX49_RS02945.
- MNXM1 + MNXM10 + MNXM739105 => MNXM8 + MNXM164739 in the cytosol_7. MNXR95314_c7_r, encoded by HLX49_RS09500 or HLX49_RS09495.
- MNXM8 + MNXM1091845 => MNXM1 + MNXM10 + MNXM1091917 in the cytosol_7. MNXR158016_c7, encoded by HLX49_RS10365.
- MNXM1 + MNXM10 + MNXM1104173 => MNXM8 + MNXM1104283 in the cytosol_7. MNXR152821_c7_r, encoded by HLX49_RS09500 or HLX49_RS09495.
- MNXM735438 + MNXM1104283 => MNXM1104173 + MNXM732620 in the cytosol_7. MNXR152835_c7, encoded by HLX49_RS09500.
- MNXM1104173 => MNXM2290 in the cytosol_7. MNXR96940_c7_r, encoded by HLX49_RS07305.
- MNXM2290 => MNXM1104173 in the cytosol_7. MNXR96940_c7, encoded by HLX49_RS07305.
- H2O + MNXM1104173 => MNXM1104726 in the cytosol_7. MNXR105373_c7_r, encoded by HLX49_RS03050 or HLX49_RS07305 or HLX49_RS08410.
- MNXM1104726 => H2O + MNXM1104173 in the cytosol_7. MNXR105373_c7, encoded by HLX49_RS03050 or HLX49_RS07305 or HLX49_RS08410.
- MNXM1105762 + MNXM1104173 => MNXM1 + MNXM1104283 + MNXM1105937 in the cytosol_7. MNXR192391_c7_r, encoded by HLX49_RS10370 and HLX49_RS00780 and HLX49_RS00850 and HLX49_RS02575.
- MNXM1104283 + MNXM66 => MNXM727276 + MNXM734522 in the cytosol_7. MNXR126823_c7, encoded by HLX49_RS11535.
- MNXM8 + MNXM727276 + MNXM1105058 => MNXM10 + MNXM13 + MNXM1106156 in the cytosol_7. MNXR101667_c7, encoded by HLX49_RS02945.
- MNXM1 + MNXM10 + MNXM1017 => MNXM8 + MNXM3230 in the cytosol_7. MNXR95728_c7_r, encoded by HLX49_RS07480.
- MNXM8 + MNXM1091778 => MNXM1 + MNXM10 + MNXM1091872 in the cytosol_7. MNXR158017_c7, encoded by HLX49_RS10365.
- 2 MNXM1 + MNXM10 + MNXM737265 => H2O + MNXM8 + MNXM473 in the cytosol_7. MNXR152946_c7_r, encoded by HLX49_RS12975.
- H2O + MNXM8 + MNXM473 => MNXM1 + MNXM10 + MNXM737266 in the cytosol_7. MNXR152947_c7, encoded by HLX49_RS01000 or HLX49_RS00770 or HLX49_RS00710 or HLX49_RS02945 or HLX49_RS06010 or HLX49_RS05990 or HLX49_RS06195 or HLX49_RS12535 or HLX49_RS12975 or HLX49_RS14125 or HLX49_RS14525.
- MNXM1 + MNXM10 + MNXM664 => MNXM8 + MNXM2757 in the cytosol_7. MNXR96327_c7_r, encoded by HLX49_RS06380.
- MNXM8 + MNXM2757 => MNXM1 + MNXM10 + MNXM1137655 in the cytosol_7. MNXR134334_c7, encoded by HLX49_RS06380 or HLX49_RS08325 or HLX49_RS10435.
- MNXM1 + MNXM10 + MNXM455 => MNXM8 + MNXM1107702 in the cytosol_7. MNXR192410_c7_r, encoded by HLX49_RS07220.
- MNXM8 + MNXM1091773 => MNXM1 + MNXM10 + MNXM1091869 in the cytosol_7. MNXR158020_c7, encoded by HLX49_RS10365.
- MNXM1 + MNXM10 + MNXM736417 + MNXM300 => H2O + MNXM8 + MNXM464 in the cytosol_7. MNXR155846_c7_r, no gene assigned.
- MNXM8 + MNXM1104721 => MNXM1 + MNXM10 + MNXM1104699 in the cytosol_7. MNXR188200_c7, encoded by HLX49_RS10365.
- MNXM1 + MNXM10 + MNXM1108073 => MNXM8 + MNXM9 + MNXM739945 in the cytosol_7. MNXR144947_c7_r, encoded by HLX49_RS14460.
- MNXM77 + MNXM739945 => MNXM1103932 in the cytosol_7. MNXR146531_c7_r, encoded by HLX49_RS16255.
- MNXM739945 + MNXM733314 => MNXM1104056 + MNXM186 in the cytosol_7. MNXR104868_c7_r, encoded by HLX49_RS15510.
- MNXM186 => MNXM901 in the cytosol_7. MNXR103434_c7_r, encoded by HLX49_RS03375.
- MNXM186 => MNXM145 in the cytosol_7. MNXR104083_c7_r, encoded by HLX49_RS11820.
- MNXM145 => MNXM1 + MNXM39 + MNXM1102295 in the cytosol_7. MNXR190887_c7, encoded by HLX49_RS06100.
- MNXM1 + MNXM738702 + MNXM1102789 => MNXM5 + MNXM727276 + MNXM4534 in the cytosol_7. MNXR107089_c7, encoded by HLX49_RS09945 or HLX49_RS10095 or HLX49_RS16540.
- MNXM5 + MNXM727276 + MNXM4534 => MNXM1 + MNXM738702 + MNXM1102789 in the cytosol_7. MNXR107089_c7_r, encoded by HLX49_RS09945 or HLX49_RS10095 or HLX49_RS16540.
- 4 MNXM1 + MNXM738702 + 3 MNXM1106093 + MNXM1102789 => H2O + MNXM5 + 3 MNXM13 + 4 MNXM727276 + MNXM1106769 in the cytosol_7. MNXR110355_c7, encoded by HLX49_RS01505.
- MNXM5 + MNXM602 => MNXM1 + MNXM738702 + MNXM114461 in the cytosol_7. MNXR134314_c7, encoded by HLX49_RS09025.
- MNXM1 + MNXM738702 + MNXM114461 => MNXM5 + MNXM602 in the cytosol_7. MNXR134314_c7_r, encoded by HLX49_RS09025.
- MNXM5 + MNXM727276 + MNXM1107985 => MNXM1 + MNXM738702 + MNXM987 in the cytosol_7. MNXR107551_c7, encoded by HLX49_RS09945 or HLX49_RS10095 or HLX49_RS16540.
- MNXM1 + MNXM713 => MNXM13 + MNXM282 in the cytosol_7. MNXR101032_c7, encoded by HLX49_RS11855.
- MNXM735438 + MNXM162674 + MNXM282 => H2O + MNXM1 + MNXM1105927 + MNXM726339 + MNXM2212 in the cytosol_7. MNXR99492_c7, no gene assigned.
- MNXM1 + MNXM20 + MNXM1024 => MNXM13 + MNXM735017 in the cytosol_7. MNXR152937_c7, encoded by HLX49_RS07150.
- MNXM727276 + MNXM735017 => MNXM1104774 + MNXM1277 in the cytosol_7. MNXR152934_c7_r, encoded by HLX49_RS07155 or HLX49_RS13685 or HLX49_RS16740.
- MNXM1104774 + MNXM731593 => MNXM25 + MNXM1104235 in the cytosol_7. MNXR107306_c7, encoded by HLX49_RS00855 or HLX49_RS05975 and HLX49_RS10380.
- MNXM1104235 => H2O + MNXM1137668 in the cytosol_7. MNXR195397_c7, encoded by HLX49_RS03050.
- MNXM25 + MNXM1104235 => MNXM1104774 + MNXM731593 in the cytosol_7. MNXR107306_c7_r, encoded by HLX49_RS00855 or HLX49_RS05975 and HLX49_RS10380.
- MNXM1 + MNXM1104774 + MNXM1747 => MNXM25 + MNXM1104182 in the cytosol_7. MNXR107488_c7, encoded by HLX49_RS00855 and HLX49_RS05975.
- MNXM9 + MNXM40333 + MNXM1104182 => MNXM1 + MNXM3 + MNXM727276 + MNXM1747 in the cytosol_7. MNXR188281_c7_r, encoded by HLX49_RS04905 and HLX49_RS04910.
- MNXM1 + MNXM3 + MNXM727276 + MNXM1747 => MNXM9 + MNXM40333 + MNXM1104182 in the cytosol_7. MNXR188281_c7, encoded by HLX49_RS04905 and HLX49_RS04910.
- MNXM9 + MNXM1103285 + MNXM1104182 => MNXM1 + MNXM727276 + MNXM1103553 + MNXM1747 in the cytosol_7. MNXR188279_c7_r, encoded by HLX49_RS04905 and HLX49_RS04910.
- 3 H2O + MNXM1103553 => 2 MNXM1 + MNXM11 + MNXM39 + MNXM1103734 in the cytosol_7. MNXR188167_c7, encoded by HLX49_RS06100.
- MNXM1 + MNXM732866 + MNXM1024 => MNXM13 + MNXM740145 in the cytosol_7. MNXR152648_c7, encoded by HLX49_RS11470 or HLX49_RS13680 or HLX49_RS16745 and HLX49_RS13675.
- MNXM727276 + MNXM740145 => MNXM1104531 + MNXM1277 in the cytosol_7. MNXR153363_c7_r, encoded by HLX49_RS16740.
- MNXM735438 + 2 MNXM1104531 => 2 H2O + 2 MNXM1104781 in the cytosol_7. MNXR190547_c7, encoded by HLX49_RS00850 or HLX49_RS07000.
- H2O + MNXM1104781 => MNXM726149 in the cytosol_7. MNXR151688_c7, encoded by HLX49_RS08410.
- H2O + MNXM726149 => MNXM1 + MNXM727276 + MNXM1105919 in the cytosol_7. MNXR151623_c7, encoded by HLX49_RS00765.
- MNXM8 + MNXM1105919 => MNXM1 + MNXM10 + MNXM305 in the cytosol_7. MNXR145204_c7, encoded by HLX49_RS03040 or HLX49_RS00775.
- MNXM1 + MNXM10 + MNXM1093008 => MNXM8 + MNXM1093007 in the cytosol_7. MNXR157528_c7_r, encoded by HLX49_RS06990 and HLX49_RS16735.
- MNXM8 + MNXM1091791 => MNXM1 + MNXM10 + MNXM1091880 in the cytosol_7. MNXR158025_c7, encoded by HLX49_RS10365.
- 2 MNXM1 + MNXM10 + MNXM1406 => H2O + MNXM8 + MNXM1378 in the cytosol_7. MNXR111060_c7_r, encoded by HLX49_RS15345.
- MNXM8 + MNXM1091775 => MNXM1 + MNXM10 + MNXM1091871 in the cytosol_7. MNXR158026_c7, encoded by HLX49_RS10365.
- MNXM1 + MNXM10 + MNXM731056 => MNXM8 + MNXM731248 in the cytosol_7. MNXR145064_c7_r, no gene assigned.
- MNXM8 + MNXM1104724 => MNXM1 + MNXM10 + MNXM1093448 in the cytosol_7. MNXR145162_c7, encoded by HLX49_RS10365.
- MNXM1 + MNXM10 + MNXM20 + MNXM729302 => H2O + MNXM8 + MNXM741173 in the cytosol_7. MNXR144972_c7_r, encoded by HLX49_RS01340.
- MNXM3 + MNXM741173 => MNXM40333 + MNXM1280 in the cytosol_7. MNXR100277_c7, encoded by HLX49_RS00170.
- MNXM40333 + MNXM436 => MNXM3 + MNXM736654 in the cytosol_7. MNXR153326_c7_r, encoded by HLX49_RS15895.
- MNXM3 + MNXM1105881 => MNXM1 + MNXM40333 + MNXM1105998 in the cytosol_7. MNXR190176_c7, encoded by HLX49_RS10635.
- MNXM1105998 => MNXM1105999 in the cytosol_7. MNXR95804_c7, no gene assigned.
- MNXM1105999 => MNXM1105998 in the cytosol_7. MNXR95804_c7_r, no gene assigned.
- MNXM1 + MNXM738702 + MNXM730235 => MNXM5 + MNXM1106144 in the cytosol_7. MNXR152294_c7, encoded by HLX49_RS04835.
- MNXM5 + MNXM1106144 => MNXM1 + MNXM738702 + MNXM730235 in the cytosol_7. MNXR152294_c7_r, encoded by HLX49_RS04835.
- 2 H2O + MNXM1 + MNXM6272 => MNXM741173 + MNXM729302 in the cytosol_7. MNXR145816_c7, encoded by HLX49_RS08170.
- MNXM3 + MNXM729302 + MNXM1104385 => 3 MNXM1 + MNXM11 + MNXM728294 + MNXM1101285 in the cytosol_7. MNXR188147_c7, encoded by HLX49_RS02355.
- MNXM1 + MNXM1024 + MNXM263 => MNXM13 + MNXM740469 in the cytosol_7. MNXR145849_c7, encoded by HLX49_RS07150.
- MNXM1 + MNXM727276 + MNXM740469 => MNXM1277 + MNXM1104451 in the cytosol_7. MNXR145034_c7_r, encoded by HLX49_RS07155 or HLX49_RS13685 or HLX49_RS16740.
- MNXM1277 + MNXM1104451 => MNXM1 + MNXM727276 + MNXM740469 in the cytosol_7. MNXR145034_c7, encoded by HLX49_RS07155 or HLX49_RS13685 or HLX49_RS16740.